NT5020 (franciscozorrilla/melanie_screen_GEMs): Vitamins and Cofactor Biosynthesis
Organism: an organism or community that the file does not name
6 reactions and 4 genes.
The model file names no subsystems; reactions are grouped by the subsystem or pathway that their identifiers have in BiGG, VMH, KEGG or MetaCyc, so a group may be only a fragment of its pathway.

reaction | equation | compartment | EC | gene rule | PMID
Oxygen Independent coproporphyrinogen-III oxidase | 2 S-Adenosyl-L-methionine + Coproporphyrinogen III + 2 NADPH + 2 Ferredoxin (oxidized form 4:2) -> 2 CO2 + 2 5'-Deoxyadenosine + 2 H+ + 2 L-Methionine + 2 NADP+ + Protoporphyrinogen IX + 2 Ferredoxin (reduced form 4:2) | cytosol | - | NC_014371_1_188 | -
Protoporphyrinogen oxidase (anaerobic, FAD) | 3 FAD + Protoporphyrinogen IX -> 3 FADH2 + Protoporphyrin | cytosol | - | NC_014370_1_208 | -
Hydroxymethylpyrimidine kinase (CTP) | 4-Amino-5-hydroxymethyl-2-methylpyrimidine + CTP -> 4-Amino-2-methyl-5-phosphomethylpyrimidine + CDP + H+ | cytosol | - | NC_014370_1_791 | -
Hydroxymethylpyrimidine kinase (UTP) | 4-Amino-5-hydroxymethyl-2-methylpyrimidine + UTP -> 4-Amino-2-methyl-5-phosphomethylpyrimidine + H+ + UDP | cytosol | - | NC_014370_1_791 | -
Hydroxymethylpyrimidine kinase (GTP) | 4-Amino-5-hydroxymethyl-2-methylpyrimidine + GTP -> 4-Amino-2-methyl-5-phosphomethylpyrimidine + GDP + H+ | cytosol | - | NC_014370_1_791 | -
Phosphopantothenate-cysteine ligase | D-4'-Phosphopantothenate + CTP + L-Cysteine -> N-((R)-4-Phosphopantothenoyl)-L-cysteine + CDP + H+ + Phosphate | cytosol | 6.3.2.5 | NC_014370_1_681 | -

Genes: NC_014371_1_188, NC_014370_1_791, NC_014370_1_681, NC_014370_1_208